AGORA2 Escherichia coli EPECa14: Transport, periplasmatic (part 2 of 5)
Organism: Escherichia coli EPECa14
1150 reactions.

215. AM1c (cyclosporine) diffusion extracellular to periplasm
   AM1c (cyclosporine) [extracellular space] <=> AM1c (cyclosporine) [periplasm]

216. AM1c-glucuronide (cyclosporine) diffusion extracellular to periplasm
   AM1c-glucuronide (cyclosporine) [extracellular space] <=> AM1c-glucuronide (cyclosporine) [periplasm]

217. Glucuronate transport in via proton symport AM1c-glucuronide (cyclosporine), periplasmatic
   AM1c-glucuronide (cyclosporine) [periplasm] + H+ [periplasm] => AM1c-glucuronide (cyclosporine) [cytosol] + H+ [cytosol]

218. N-(4-Hydroxyphenyl)Propanamide Glucuronide (AM5 Glucuronide) diffusion extracellular to periplasm
   N-(4-Hydroxyphenyl)Propanamide Glucuronide (AM5 Glucuronide) [extracellular space] <=> N-(4-Hydroxyphenyl)Propanamide Glucuronide (AM5 Glucuronide) [periplasm]

219. Glucuronate transport in via proton symport N-(4-Hydroxyphenyl)Propanamide Glucuronide (AM5 Glucuronide), periplasmatic
   N-(4-Hydroxyphenyl)Propanamide Glucuronide (AM5 Glucuronide) [periplasm] + H+ [periplasm] => N-(4-Hydroxyphenyl)Propanamide Glucuronide (AM5 Glucuronide) [cytosol] + H+ [cytosol]

220. beta-glucuronidase reaction product export N-(4-Hydroxyphenyl)Propanamide (AM5), periplasmatic
   N-(4-Hydroxyphenyl)Propanamide (AM5) [cytosol] => N-(4-Hydroxyphenyl)Propanamide (AM5) [periplasm]

221. N-(4-Hydroxyphenyl)Propanamide (AM5) diffusion extracellular to periplasm
   N-(4-Hydroxyphenyl)Propanamide (AM5) [extracellular space] <=> N-(4-Hydroxyphenyl)Propanamide (AM5) [periplasm]

222. Desmethylnoralfentanil Glucuronide (AM6 Glucuronide) diffusion extracellular to periplasm
   Desmethylnoralfentanil Glucuronide (AM6 Glucuronide) [extracellular space] <=> Desmethylnoralfentanil Glucuronide (AM6 Glucuronide) [periplasm]

223. Glucuronate transport in via proton symport Desmethylnoralfentanil Glucuronide (AM6 Glucuronide), periplasmatic
   Desmethylnoralfentanil Glucuronide (AM6 Glucuronide) [periplasm] + H+ [periplasm] => Desmethylnoralfentanil Glucuronide (AM6 Glucuronide) [cytosol] + H+ [cytosol]

224. beta-glucuronidase reaction product export Desmethylnoralfentanil (AM6), periplasmatic
   Desmethylnoralfentanil (AM6) [cytosol] => Desmethylnoralfentanil (AM6) [periplasm]

225. Desmethylnoralfentanil (AM6) diffusion extracellular to periplasm
   Desmethylnoralfentanil (AM6) [extracellular space] <=> Desmethylnoralfentanil (AM6) [periplasm]

226. Carboxylamiodarone Glucuronide (M19) diffusion extracellular to periplasm
   Carboxylamiodarone Glucuronide (M19) [extracellular space] <=> Carboxylamiodarone Glucuronide (M19) [periplasm]

227. Glucuronate transport in via proton symport Carboxylamiodarone Glucuronide (M19), periplasmatic
   Carboxylamiodarone Glucuronide (M19) [periplasm] + H+ [periplasm] => Carboxylamiodarone Glucuronide (M19) [cytosol] + H+ [cytosol]

228. beta-glucuronidase reaction product export Carboxylamiodarone (M12), periplasmatic
   Carboxylamiodarone (M12) [cytosol] => Carboxylamiodarone (M12) [periplasm]

229. Carboxylamiodarone (M12) diffusion extracellular to periplasm
   Carboxylamiodarone (M12) [extracellular space] <=> Carboxylamiodarone (M12) [periplasm]

230. Amiodarone Glucuronide (M16) diffusion extracellular to periplasm
   Amiodarone Glucuronide (M16) [extracellular space] <=> Amiodarone Glucuronide (M16) [periplasm]

231. Glucuronate transport in via proton symport Amiodarone Glucuronide (M16), periplasmatic
   Amiodarone Glucuronide (M16) [periplasm] + H+ [periplasm] => Amiodarone Glucuronide (M16) [cytosol] + H+ [cytosol]

232. beta-glucuronidase reaction product export Amiodarone, periplasmatic
   Amiodarone [cytosol] => Amiodarone [periplasm]

233. Amiodarone diffusion extracellular to periplasm
   Amiodarone [extracellular space] <=> Amiodarone [periplasm]

234. Amantadine M6 Glucuronide diffusion extracellular to periplasm
   Amantadine M6 Glucuronide [extracellular space] <=> Amantadine M6 Glucuronide [periplasm]

235. Glucuronate transport in via proton symport Amantadine M6 Glucuronide, periplasmatic
   Amantadine M6 Glucuronide [periplasm] + H+ [periplasm] => Amantadine M6 Glucuronide [cytosol] + H+ [cytosol]

236. beta-glucuronidase reaction product export Oxidation Product Of M3 M6, periplasmatic
   Oxidation Product Of M3 M6 [cytosol] => Oxidation Product Of M3 M6 [periplasm]

237. Oxidation Product Of M3 M6 diffusion extracellular to periplasm
   Oxidation Product Of M3 M6 [extracellular space] <=> Oxidation Product Of M3 M6 [periplasm]

238. 4-Aminobenzoylglycine Glucuronide diffusion extracellular to periplasm
   4-Aminobenzoylglycine Glucuronide [extracellular space] <=> 4-Aminobenzoylglycine Glucuronide [periplasm]

239. Glucuronate transport in via proton symport 4-Aminobenzoylglycine Glucuronide, periplasmatic
   4-Aminobenzoylglycine Glucuronide [periplasm] + H+ [periplasm] => 4-Aminobenzoylglycine Glucuronide [cytosol] + H+ [cytosol]

240. beta-glucuronidase reaction product export 4-Aminobenzoylglycine, periplasmatic
   4-Aminobenzoylglycine [cytosol] => 4-Aminobenzoylglycine [periplasm]

241. 4-Aminobenzoylglycine diffusion extracellular to periplasm
   4-Aminobenzoylglycine [extracellular space] <=> 4-Aminobenzoylglycine [periplasm]

242. 7-Amino Nitrozepam diffusion extracellular to periplasm
   7-Amino Nitrozepam [extracellular space] <=> 7-Amino Nitrozepam [periplasm]

243. L-arabinose diffusion extracellular to periplasm
   L-arabinose [extracellular space] <=> L-arabinose [periplasm]

244. L-arabinose transport via ABC system, periplasmatic, EC 3.6.3.17
   L-arabinose [periplasm] + ATP [cytosol] + H2O [cytosol] => ADP [cytosol] + L-arabinose [cytosol] + H+ [cytosol] + phosphate [cytosol]

245. L-arabinose transport via proton symport, periplasmatic
   L-arabinose [periplasm] + H+ [periplasm] <=> L-arabinose [cytosol] + H+ [cytosol]

246. Arbutin diffusion extracellular to periplasm
   Arbutin [extracellular space] <=> Arbutin [periplasm]

247. arbutin transport via PEP:Pyr PTS, periplasmatic
   Arbutin [periplasm] + Phosphoenolpyruvate [cytosol] => Arbutin 6-phosphate [cytosol] + Pyruvate [cytosol]

248. L-arginine diffusion extracellular to periplasm
   L-arginine [extracellular space] <=> L-arginine [periplasm]

249. Y+Lat2 Utilized Transport, periplasmatic
   L-arginine [periplasm] + Ornithine [cytosol] <=> L-arginine [cytosol] + Ornithine [periplasm]

250. ornithine transport via ABC system, periplasmatic, EC 3.6.3.21
   ATP [cytosol] + H2O [cytosol] + Ornithine [periplasm] => ADP [cytosol] + H+ [cytosol] + Ornithine [cytosol] + phosphate [cytosol]

251. putrescine/ornithine antiporter, periplasmatic
   Ornithine [cytosol] + Putrescine [periplasm] <=> Ornithine [periplasm] + Putrescine [cytosol]

252. Ornithine diffusion extracellular to periplasm
   Ornithine [extracellular space] <=> Ornithine [periplasm]

253. putrescine excretion (cytosol to extracellular), periplasmatic
   Putrescine [cytosol] => Putrescine [periplasm]

254. Putrescine-ABC transport, periplasmatic, EC 3.6.3.31
   ATP [cytosol] + H2O [cytosol] + Putrescine [periplasm] => ADP [cytosol] + H+ [cytosol] + phosphate [cytosol] + Putrescine [cytosol]

255. putrescine transport in via proton symport, periplasmatic
   H+ [periplasm] + Putrescine [periplasm] => H+ [cytosol] + Putrescine [cytosol]

256. Putrescine diffusion extracellular to periplasm
   Putrescine [extracellular space] <=> Putrescine [periplasm]

257. L-asparagine diffusion extracellular to periplasm
   L-asparagine [extracellular space] <=> L-asparagine [periplasm]

258. L-asparagine reversible transport via proton symport, periplasmatic
   L-asparagine [periplasm] + H+ [periplasm] <=> L-asparagine [cytosol] + H+ [cytosol]

259. arsenite diffusion extracellular to periplasm
   arsenite [extracellular space] <=> arsenite [periplasm]

260. arsenite transport via diffusion, periplasmatic
   arsenite [periplasm] <=> arsenite [cytosol]

261. arsenate diffusion extracellular to periplasm
   arsenate [extracellular space] <=> arsenate [periplasm]

262. Arsenate transport via permease, periplasmatic
   arsenate [periplasm] <=> arsenate [cytosol]

263. L-aspartate diffusion extracellular to periplasm
   L-aspartate [extracellular space] <=> L-aspartate [periplasm]

264. L-aspartate transport via ABC system, periplasmatic, EC 3.6.3.21
   L-aspartate [periplasm] + ATP [cytosol] + H2O [cytosol] => ADP [cytosol] + L-aspartate [cytosol] + H+ [cytosol] + phosphate [cytosol]

265. Aspartate transport via proton symport (2 H) irreversible, periplasmatic
   L-aspartate [periplasm] + 2 H+ [periplasm] => L-aspartate [cytosol] + 2 H+ [cytosol]

266. L-asparate transport via proton symport (3 H), periplasmatic
   L-aspartate [periplasm] + 3 H+ [periplasm] => L-aspartate [cytosol] + 3 H+ [cytosol]

267. beta-glucuronidase reaction product export atorvastatin-acid, periplasmatic
   atorvastatin-acid [cytosol] => atorvastatin-acid [periplasm]

268. atorvastatin-acid diffusion extracellular to periplasm
   atorvastatin-acid [extracellular space] <=> atorvastatin-acid [periplasm]

269. atorvastatin-acyl-glucuronide / G2 diffusion extracellular to periplasm
   atorvastatin-acyl-glucuronide / G2 [extracellular space] <=> atorvastatin-acyl-glucuronide / G2 [periplasm]

270. Glucuronate transport in via proton symport atorvastatin-acyl-glucuronide / G2, periplasmatic
   atorvastatin-acyl-glucuronide / G2 [periplasm] + H+ [periplasm] => atorvastatin-acyl-glucuronide / G2 [cytosol] + H+ [cytosol]

271. atorvastatin-ether-glucuronide -G1 diffusion extracellular to periplasm
   atorvastatin-ether-glucuronide -G1 [extracellular space] <=> atorvastatin-ether-glucuronide -G1 [periplasm]

272. Glucuronate transport in via proton symport atorvastatin-ether-glucuronide -G1, periplasmatic
   atorvastatin-ether-glucuronide -G1 [periplasm] + H+ [periplasm] => atorvastatin-ether-glucuronide -G1 [cytosol] + H+ [cytosol]

273. atorvastatin-lactone-ether-glucuronide / G3 diffusion extracellular to periplasm
   atorvastatin-lactone-ether-glucuronide / G3 [extracellular space] <=> atorvastatin-lactone-ether-glucuronide / G3 [periplasm]

274. Glucuronate transport in via proton symport atorvastatin-lactone-ether-glucuronide / G3, periplasmatic
   atorvastatin-lactone-ether-glucuronide / G3 [periplasm] + H+ [periplasm] => atorvastatin-lactone-ether-glucuronide / G3 [cytosol] + H+ [cytosol]

275. beta-glucuronidase reaction product export atorvastatin-lactone, periplasmatic
   atorvastatin-lactone [cytosol] => atorvastatin-lactone [periplasm]

276. atorvastatin-lactone diffusion extracellular to periplasm
   atorvastatin-lactone [extracellular space] <=> atorvastatin-lactone [periplasm]

277. Bis-(P-Hydroxy-Phenyl)-Pyridyl-2-Methane Glucuronide diffusion extracellular to periplasm
   Bis-(P-Hydroxy-Phenyl)-Pyridyl-2-Methane Glucuronide [extracellular space] <=> Bis-(P-Hydroxy-Phenyl)-Pyridyl-2-Methane Glucuronide [periplasm]

278. Glucuronate transport in via proton symport Bis-(P-Hydroxy-Phenyl)-Pyridyl-2-Methane Glucuronide, periplasmatic
   Bis-(P-Hydroxy-Phenyl)-Pyridyl-2-Methane Glucuronide [periplasm] + H+ [periplasm] => Bis-(P-Hydroxy-Phenyl)-Pyridyl-2-Methane Glucuronide [cytosol] + H+ [cytosol]

279. beta-glucuronidase reaction product export (Bis-(P-Hydroxyphenyl)-Pyridyl-2-Methane, periplasmatic
   (Bis-(P-Hydroxyphenyl)-Pyridyl-2-Methane [cytosol] => (Bis-(P-Hydroxyphenyl)-Pyridyl-2-Methane [periplasm]

280. (Bis-(P-Hydroxyphenyl)-Pyridyl-2-Methane diffusion extracellular to periplasm
   (Bis-(P-Hydroxyphenyl)-Pyridyl-2-Methane [extracellular space] <=> (Bis-(P-Hydroxyphenyl)-Pyridyl-2-Methane [periplasm]

281. beta-glucuronidase reaction product export BILR 355, periplasmatic
   BILR 355 [cytosol] => BILR 355 [periplasm]

282. BILR 355 diffusion extracellular to periplasm
   BILR 355 [extracellular space] <=> BILR 355 [periplasm]

283. BILR M10 diffusion extracellular to periplasm
   BILR M10 [extracellular space] <=> BILR M10 [periplasm]

284. Glucuronate transport in via proton symport BILR M10, periplasmatic
   BILR M10 [periplasm] + H+ [periplasm] => BILR M10 [cytosol] + H+ [cytosol]

285. BILR M12 diffusion extracellular to periplasm
   BILR M12 [extracellular space] <=> BILR M12 [periplasm]

286. Glucuronate transport in via proton symport BILR M12, periplasmatic
   BILR M12 [periplasm] + H+ [periplasm] => BILR M12 [cytosol] + H+ [cytosol]

287. beta-glucuronidase reaction product export BILR M14, periplasmatic
   BILR M14 [cytosol] => BILR M14 [periplasm]

288. BILR M14 diffusion extracellular to periplasm
   BILR M14 [extracellular space] <=> BILR M14 [periplasm]

289. BILR M15 diffusion extracellular to periplasm
   BILR M15 [extracellular space] <=> BILR M15 [periplasm]

290. Glucuronate transport in via proton symport BILR M15, periplasmatic
   BILR M15 [periplasm] + H+ [periplasm] => BILR M15 [cytosol] + H+ [cytosol]

291. BILR M16 diffusion extracellular to periplasm
   BILR M16 [extracellular space] <=> BILR M16 [periplasm]

292. Glucuronate transport in via proton symport BILR M16, periplasmatic
   BILR M16 [periplasm] + H+ [periplasm] => BILR M16 [cytosol] + H+ [cytosol]

293. beta-glucuronidase reaction product export BILR M7, periplasmatic
   BILR M7 [cytosol] => BILR M7 [periplasm]

294. BILR M7 diffusion extracellular to periplasm
   BILR M7 [extracellular space] <=> BILR M7 [periplasm]

295. Bosentan Glucuronide diffusion extracellular to periplasm
   Bosentan Glucuronide [extracellular space] <=> Bosentan Glucuronide [periplasm]

296. Glucuronate transport in via proton symport Bosentan Glucuronide, periplasmatic
   Bosentan Glucuronide [periplasm] + H+ [periplasm] => Bosentan Glucuronide [cytosol] + H+ [cytosol]

297. beta-glucuronidase reaction product export Bosentan, periplasmatic
   Bosentan [cytosol] => Bosentan [periplasm]

298. Bosentan diffusion extracellular to periplasm
   Bosentan [extracellular space] <=> Bosentan [periplasm]

299. Biotin diffusion extracellular to periplasm
   Biotin [extracellular space] <=> Biotin [periplasm]

300. Biotin uptake via permease (reversible), periplasmatic
   Biotin [periplasm] <=> Biotin [cytosol]

301. butanesulfonate diffusion extracellular to periplasm
   butanesulfonate [extracellular space] <=> butanesulfonate [periplasm]

302. butanesulfonate transport via ABC system, periplasmatic
   ATP [cytosol] + butanesulfonate [periplasm] + H2O [cytosol] => ADP [cytosol] + butanesulfonate [cytosol] + H+ [cytosol] + phosphate [cytosol]

303. Benzamide transport via proton symport, periplasm
   Benzamide [periplasm] + H+ [periplasm] <=> Benzamide [cytosol] + H+ [cytosol]

304. Benzoic Acid Glucuronide diffusion extracellular to periplasm
   Benzoic Acid Glucuronide [extracellular space] <=> Benzoic Acid Glucuronide [periplasm]

305. Glucuronate transport in via proton symport Benzoic Acid Glucuronide, periplasmatic
   Benzoic Acid Glucuronide [periplasm] + H+ [periplasm] => Benzoic Acid Glucuronide [cytosol] + H+ [cytosol]

306. beta-glucuronidase reaction product export Benzoate, periplasmatic
   benzoate [cytosol] => benzoate [periplasm]

307. benzoate diffusion extracellular to periplasm
   benzoate [extracellular space] <=> benzoate [periplasm]

308. chenodeoxycholate diffusion extracellular to periplasm
   chenodeoxycholate [extracellular space] <=> chenodeoxycholate [periplasm]

309. Bile acid transport, chenodeoxycholate, periplasmatic
   chenodeoxycholate [periplasm] + H+ [periplasm] <=> chenodeoxycholate [cytosol] + H+ [cytosol]

310. calcium(2+) diffusion extracellular to periplasm, EC 3.6.3.8
   calcium(2+) [extracellular space] <=> calcium(2+) [periplasm]

311. Calcium transport via proton antiport, irreversible, periplasmatic
   calcium(2+) [periplasm] + H+ [cytosol] => calcium(2+) [cytosol] + H+ [periplasm]

312. S-carboxy ibuprofen glucuronide diffusion extracellular to periplasm
   S-carboxy ibuprofen glucuronide [extracellular space] <=> S-carboxy ibuprofen glucuronide [periplasm]

313. Glucuronate transport in via proton symport (in),S-carboxy ibuprofen glucuronide, periplasmatic
   S-carboxy ibuprofen glucuronide [periplasm] + H+ [periplasm] => S-carboxy ibuprofen glucuronide [cytosol] + H+ [cytosol]

314. beta-glucuronidase reaction product export,S-carboxy ibuprofen, periplasmatic
   S-carboxy ibuprofen [cytosol] => S-carboxy ibuprofen [periplasm]

315. S-carboxy ibuprofen diffusion extracellular to periplasm
   S-carboxy ibuprofen [extracellular space] <=> S-carboxy ibuprofen [periplasm]

316. Cob(I)alamin diffusion extracellular to periplasm
   Cob(I)alamin [extracellular space] <=> Cob(I)alamin [periplasm]

317. Cob(1)alamin transport via ABC system, periplasmatic, EC 3.6.3.33
   ATP [cytosol] + Cob(I)alamin [periplasm] + H2O [cytosol] => ADP [cytosol] + Cob(I)alamin [cytosol] + H+ [cytosol] + phosphate [cytosol]

318. Cobalamin secretion, periplasmatic
   Cob(I)alamin [cytosol] => Cob(I)alamin [periplasm]

319. Cob(II)alamin diffusion extracellular to periplasm
   Cob(II)alamin [extracellular space] <=> Cob(II)alamin [periplasm]

320. Cob(II)alamin transport via ABC system, periplasmatic
   ATP [cytosol] + Cob(II)alamin [periplasm] + H2O [cytosol] => ADP [cytosol] + Cob(II)alamin [cytosol] + H+ [cytosol] + phosphate [cytosol]

321. Carbamazepine Glucuronide diffusion extracellular to periplasm
   Carbamazepine Glucuronide [extracellular space] <=> Carbamazepine Glucuronide [periplasm]

322. Glucuronate transport in via proton symport Carbamazepine Glucuronide, periplasmatic
   Carbamazepine Glucuronide [periplasm] + H+ [periplasm] => Carbamazepine Glucuronide [cytosol] + H+ [cytosol]

323. beta-glucuronidase reaction product export Carbamazepine, periplasmatic
   Carbamazepine [cytosol] => Carbamazepine [periplasm]

324. Carbamazepine diffusion extracellular to periplasm
   Carbamazepine [extracellular space] <=> Carbamazepine [periplasm]

325. cadmium transport out via ABC system, periplasmatic
   ATP [cytosol] + Cadmium [cytosol] + H2O [cytosol] => ADP [cytosol] + Cadmium [periplasm] + H+ [cytosol] + phosphate [cytosol]

326. Cadmium diffusion extracellular to periplasm
   Cadmium [extracellular space] <=> Cadmium [periplasm]

327. CD6168 Glucuronide diffusion extracellular to periplasm
   CD6168 Glucuronide [extracellular space] <=> CD6168 Glucuronide [periplasm]

328. Glucuronate transport in via proton symport CD6168 Glucuronide, periplasmatic
   CD6168 Glucuronide [periplasm] + H+ [periplasm] => CD6168 Glucuronide [cytosol] + H+ [cytosol]

329. beta-glucuronidase reaction product export CD6168, periplasmatic
   CD6168 [cytosol] => CD6168 [periplasm]

330. CD6168 diffusion extracellular to periplasm
   CD6168 [extracellular space] <=> CD6168 [periplasm]

331. cellobiose diffusion extracellular to periplasm
   cellobiose [extracellular space] <=> cellobiose [periplasm]

332. cellobiose transport via PEPPyr PTS, periplasmatic
   cellobiose [periplasm] + Phosphoenolpyruvate [cytosol] => 6-Phospho-beta-D-glucosyl-(1,4)-D-glucose [cytosol] + Pyruvate [cytosol]

333. L-cysteinylglycine diffusion extracellular to periplasm
   L-cysteinylglycine [extracellular space] <=> L-cysteinylglycine [periplasm]

334. L-cysteinylglycine transport via ABC system, periplasmatic
   ATP [cytosol] + L-cysteinylglycine [periplasm] + H2O [cytosol] => ADP [cytosol] + L-cysteinylglycine [cytosol] + H+ [cytosol] + phosphate [cytosol]

335. Chloramphenicol 3-Glucuronide diffusion extracellular to periplasm
   Chloramphenicol 3-Glucuronide [extracellular space] <=> Chloramphenicol 3-Glucuronide [periplasm]

336. Glucuronate transport in via proton symport Chloramphenicol 3-Glucuronide, periplasmatic
   Chloramphenicol 3-Glucuronide [periplasm] + H+ [periplasm] => Chloramphenicol 3-Glucuronide [cytosol] + H+ [cytosol]

337. beta-glucuronidase reaction product export Chloramphenicol, periplasmatic
   Chloramphenicol [cytosol] => Chloramphenicol [periplasm]

338. Chloramphenicol diffusion extracellular to periplasm
   Chloramphenicol [extracellular space] <=> Chloramphenicol [periplasm]

339. Cholate diffusion extracellular to periplasm
   Cholate [extracellular space] <=> Cholate [periplasm]

340. Bile acid transport, cholate, periplasmatic
   Cholate [periplasm] + H+ [periplasm] <=> Cholate [cytosol] + H+ [cytosol]

341. Choline diffusion extracellular to periplasm
   Choline [extracellular space] <=> Choline [periplasm]

342. choline transport via proton symport, reversible, periplasmatic
   Choline [periplasm] + H+ [periplasm] <=> Choline [cytosol] + H+ [cytosol]

343. Citrate diffusion extracellular to periplasm
   Citrate [extracellular space] <=> Citrate [periplasm]

344. Citrate transport via succinate antiport, periplasmatic
   Citrate [periplasm] + Succinate [cytosol] <=> Citrate [cytosol] + Succinate [periplasm]

345. succinate transport via proton symport (2 H), periplasmatic
   2 H+ [periplasm] + Succinate [periplasm] => 2 H+ [cytosol] + Succinate [cytosol]

346. Succinate transport via diffusion, periplasmatic
   Succinate [cytosol] <=> Succinate [periplasm]

347. Succintate transport via proton symport (3 H), periplasmatic
   3 H+ [periplasm] + Succinate [periplasm] => 3 H+ [cytosol] + Succinate [cytosol]

348. Succinate diffusion extracellular to periplasm
   Succinate [extracellular space] <=> Succinate [periplasm]

349. iron (III) dicitrate transport via ABC system, periplasmatic
   ATP [cytosol] + 2 Citrate [periplasm] + Fe3+ [periplasm] + H2O [cytosol] => ADP [cytosol] + 2 Citrate [cytosol] + Fe3+ [cytosol] + H+ [cytosol] + phosphate [cytosol]

350. Carboxycelecoxib Glucuronide diffusion extracellular to periplasm
   Carboxycelecoxib Glucuronide [extracellular space] <=> Carboxycelecoxib Glucuronide [periplasm]

351. Glucuronate transport in via proton symport Carboxycelecoxib Glucuronide, periplasmatic
   Carboxycelecoxib Glucuronide [periplasm] + H+ [periplasm] => Carboxycelecoxib Glucuronide [cytosol] + H+ [cytosol]

352. beta-glucuronidase reaction product export Carboxycelecoxib, periplasmatic
   Carboxycelecoxib [cytosol] => Carboxycelecoxib [periplasm]

353. Carboxycelecoxib diffusion extracellular to periplasm
   Carboxycelecoxib [extracellular space] <=> Carboxycelecoxib [periplasm]

354. Celecoxib Glucuronide diffusion extracellular to periplasm
   Celecoxib Glucuronide [extracellular space] <=> Celecoxib Glucuronide [periplasm]

355. Glucuronate transport in via proton symport Celecoxib Glucuronide, periplasmatic
   Celecoxib Glucuronide [periplasm] + H+ [periplasm] => Celecoxib Glucuronide [cytosol] + H+ [cytosol]

356. beta-glucuronidase reaction product export Celecoxib, periplasmatic
   Celecoxib [cytosol] => Celecoxib [periplasm]

357. Celecoxib diffusion extracellular to periplasm
   Celecoxib [extracellular space] <=> Celecoxib [periplasm]

358. beta-glucuronidase reaction product export Clopidogrel Carboxylic Acid, periplasmatic
   Clopidogrel Carboxylic Acid [cytosol] => Clopidogrel Carboxylic Acid [periplasm]

359. Clopidogrel Carboxylic Acid diffusion extracellular to periplasm
   Clopidogrel Carboxylic Acid [extracellular space] <=> Clopidogrel Carboxylic Acid [periplasm]

360. Clopidogrel Acyl-Beta-D-Glucuronide diffusion extracellular to periplasm
   Clopidogrel Acyl-Beta-D-Glucuronide [extracellular space] <=> Clopidogrel Acyl-Beta-D-Glucuronide [periplasm]

361. Glucuronate transport in via proton symport Clopidogrel Acyl-Beta-D-Glucuronide, periplasmatic
   Clopidogrel Acyl-Beta-D-Glucuronide [periplasm] + H+ [periplasm] => Clopidogrel Acyl-Beta-D-Glucuronide [cytosol] + H+ [cytosol]

362. Chloride diffusion extracellular to periplasm
   Chloride [extracellular space] <=> Chloride [periplasm]

363. Major Facilitator(MFS) TCDB:2.A.1.14.6, periplasmatic
   Chloride [periplasm] <=> Chloride [cytosol]

364. carbon dioxide diffusion extracellular to periplasm
   CO2 [extracellular space] <=> CO2 [periplasm]

365. CO2 Transporter via Diffusion, periplasmatic
   CO2 [periplasm] <=> CO2 [cytosol]

366. Co2+ diffusion extracellular to periplasm
   Co2+ [extracellular space] <=> Co2+ [periplasm]

367. cobalt transport in/out via permease (no H+), periplasmatic
   Co2+ [cytosol] <=> Co2+ [periplasm]

368. L-Carnitine diffusion extracellular to periplasm
   L-Carnitine [extracellular space] <=> L-Carnitine [periplasm]

369. Carnitine/butyrobetaine antiporter, periplasmatic
   L-Carnitine [periplasm] + gamma-butyrobetaine [cytosol] <=> L-Carnitine [cytosol] + gamma-butyrobetaine [periplasm]

370. gamma-butyrobetaine diffusion extracellular to periplasm
   gamma-butyrobetaine [extracellular space] <=> gamma-butyrobetaine [periplasm]

371. beta-glucuronidase reaction product export cerivastatin-M1, periplasmatic
   cerivastatin-M1 [cytosol] => cerivastatin-M1 [periplasm]

372. cerivastatin-M1 diffusion extracellular to periplasm
   cerivastatin-M1 [extracellular space] <=> cerivastatin-M1 [periplasm]

373. beta-glucuronidase reaction product export cerivastatin-M23, periplasmatic
   cerivastatin-M23 [cytosol] => cerivastatin-M23 [periplasm]

374. cerivastatin-M23 diffusion extracellular to periplasm
   cerivastatin-M23 [extracellular space] <=> cerivastatin-M23 [periplasm]

375. cytosine diffusion extracellular to periplasm
   cytosine [extracellular space] <=> cytosine [periplasm]

376. cytosine transport in via proton symport, periplasmatic
   cytosine [periplasm] + H+ [periplasm] => cytosine [cytosol] + H+ [cytosol]

377. crotonobetaine diffusion extracellular to periplasm
   crotonobetaine [extracellular space] <=> crotonobetaine [periplasm]

378. Crotonobetaine transport, periplasmatic
   crotonobetaine [cytosol] => crotonobetaine [periplasm]

379. Cu2+ diffusion extracellular to periplasm
   Cu2+ [extracellular space] <=> Cu2+ [periplasm]

380. Copper transport via ABC system, periplasmatic
   ATP [cytosol] + Cu2+ [periplasm] + H2O [cytosol] => ADP [cytosol] + Cu2+ [cytosol] + H+ [cytosol] + phosphate [cytosol]

381. Copper export via ATPase, periplasmatic
   ATP [cytosol] + Cu2+ [cytosol] + H2O [cytosol] => ADP [cytosol] + Cu2+ [periplasm] + H+ [cytosol] + phosphate [cytosol]

382. cerivastatin-M1-glucuronide diffusion extracellular to periplasm
   cerivastatin-M1-glucuronide [extracellular space] <=> cerivastatin-M1-glucuronide [periplasm]

383. Glucuronate transport in via proton symport cerivastatin-M1-glucuronide, periplasmatic
   cerivastatin-M1-glucuronide [periplasm] + H+ [periplasm] => cerivastatin-M1-glucuronide [cytosol] + H+ [cytosol]

384. cerivastatin-M23-glucuronide diffusion extracellular to periplasm
   cerivastatin-M23-glucuronide [extracellular space] <=> cerivastatin-M23-glucuronide [periplasm]

385. Glucuronate transport in via proton symport cerivastatin-M23-glucuronide, periplasmatic
   cerivastatin-M23-glucuronide [periplasm] + H+ [periplasm] => cerivastatin-M23-glucuronide [cytosol] + H+ [cytosol]

386. Cytidine diffusion extracellular to periplasm
   Cytidine [extracellular space] <=> Cytidine [periplasm]

387. cytidine transport in via proton symport, periplasmatic
   Cytidine [periplasm] + H+ [periplasm] => Cytidine [cytosol] + H+ [cytosol]

388. Cytidine Transport in via Sodium Symport, periplasmatic
   Cytidine [periplasm] + Sodium [periplasm] => Cytidine [cytosol] + Sodium [cytosol]

389. Clonazepam diffusion extracellular to periplasm
   Clonazepam [extracellular space] <=> Clonazepam [periplasm]

390. Deaminated Amiodarone Glucuronide (M14) diffusion extracellular to periplasm
   Deaminated Amiodarone Glucuronide (M14) [extracellular space] <=> Deaminated Amiodarone Glucuronide (M14) [periplasm]

391. Glucuronate transport in via proton symport Deaminated Amiodarone Glucuronide (M14), periplasmatic
   Deaminated Amiodarone Glucuronide (M14) [periplasm] + H+ [periplasm] => Deaminated Amiodarone Glucuronide (M14) [cytosol] + H+ [cytosol]

392. beta-glucuronidase reaction product export Deaminated Amiodarone (M5), periplasmatic
   Deaminated Amiodarone (M5) [cytosol] => Deaminated Amiodarone (M5) [periplasm]

393. Deaminated Amiodarone (M5) diffusion extracellular to periplasm
   Deaminated Amiodarone (M5) [extracellular space] <=> Deaminated Amiodarone (M5) [periplasm]

394. 2-deoxyadenosine diffusion extracellular to periplasm
   2-deoxyadenosine [extracellular space] <=> 2-deoxyadenosine [periplasm]

395. deoxyadenosine transport in via proton symport reversible, periplasmatic
   2-deoxyadenosine [periplasm] + H+ [periplasm] <=> 2-deoxyadenosine [cytosol] + H+ [cytosol]

396. Diclofenac Acyl Glucuronide diffusion extracellular to periplasm
   Diclofenac Acyl Glucuronide [extracellular space] <=> Diclofenac Acyl Glucuronide [periplasm]

397. Glucuronate transport in via proton symport Diclofenac Acyl Glucuronide, periplasmatic
   Diclofenac Acyl Glucuronide [periplasm] + H+ [periplasm] => Diclofenac Acyl Glucuronide [cytosol] + H+ [cytosol]

398. beta-glucuronidase reaction product export Diclofenac, periplasmatic
   Diclofenac [cytosol] => Diclofenac [periplasm]

399. Diclofenac diffusion extracellular to periplasm
   Diclofenac [extracellular space] <=> Diclofenac [periplasm]

400. deoxycholic acid diffusion extracellular to periplasm
   deoxycholic acid [extracellular space] <=> deoxycholic acid [periplasm]

401. Deoxycytidine diffusion extracellular to periplasm
   Deoxycytidine [extracellular space] <=> Deoxycytidine [periplasm]

402. deoxycytidine transport in via proton symport reversible, periplasmatic
   Deoxycytidine [periplasm] + H+ [periplasm] <=> Deoxycytidine [cytosol] + H+ [cytosol]

403. Di-N-Desethylamiodarone Glucuronide Conjugate (DDEA_Glc)  diffusion extracellular to periplasm
   Di-N-Desethylamiodarone Glucuronide Conjugate (DDEA_Glc) [extracellular space] <=> Di-N-Desethylamiodarone Glucuronide Conjugate (DDEA_Glc) [periplasm]

404. Glucuronate transport in via proton symport Di-N-Desethylamiodarone Glucuronide Conjugate (DDEA_Glc), periplasmatic
   Di-N-Desethylamiodarone Glucuronide Conjugate (DDEA_Glc) [periplasm] + H+ [periplasm] => Di-N-Desethylamiodarone Glucuronide Conjugate (DDEA_Glc) [cytosol] + H+ [cytosol]

405. beta-glucuronidase reaction product export Di-N-Desethylamiodarone (DDEA), periplasmatic
   Di-N-Desethylamiodarone (DDEA) [cytosol] => Di-N-Desethylamiodarone (DDEA) [periplasm]

406. Di-N-Desethylamiodarone (DDEA)  diffusion extracellular to periplasm
   Di-N-Desethylamiodarone (DDEA) [extracellular space] <=> Di-N-Desethylamiodarone (DDEA) [periplasm]

407. Desmethylastemozole Glucuronide diffusion extracellular to periplasm
   Desmethylastemozole Glucuronide [extracellular space] <=> Desmethylastemozole Glucuronide [periplasm]

408. Glucuronate transport in via proton symport Desmethylastemozole Glucuronide, periplasmatic
   Desmethylastemozole Glucuronide [periplasm] + H+ [periplasm] => Desmethylastemozole Glucuronide [cytosol] + H+ [cytosol]

409. beta-glucuronidase reaction product export Desmethylastemizole, periplasmatic
   Desmethylastemizole [cytosol] => Desmethylastemizole [periplasm]

410. Desmethylastemizole diffusion extracellular to periplasm
   Desmethylastemizole [extracellular space] <=> Desmethylastemizole [periplasm]

411. glycochenodeoxycholate diffusion extracellular to periplasm
   glycochenodeoxycholate [extracellular space] <=> glycochenodeoxycholate [periplasm]

412. Deoxyguanosine diffusion extracellular to periplasm
   Deoxyguanosine [extracellular space] <=> Deoxyguanosine [periplasm]

413. deoxyguanosine transport in via proton symport, periplasmatic
   Deoxyguanosine [periplasm] + H+ [periplasm] => Deoxyguanosine [cytosol] + H+ [cytosol]

414. 5,6-Dihydro-5-fluorouracil diffusion extracellular to periplasm
   5,6-Dihydro-5-fluorouracil [extracellular space] <=> 5,6-Dihydro-5-fluorouracil [periplasm]

415. 5,6-Dihydro 5-Fluoro Uracil Transport via Faciliated Diffusion, periplasmatic
   5,6-Dihydro-5-fluorouracil [periplasm] <=> 5,6-Dihydro-5-fluorouracil [cytosol]

416. 2,3-dihydroxicinnamic acid diffusion extracellular to periplasm
   2,3-dihydroxicinnamic acid [extracellular space] <=> 2,3-dihydroxicinnamic acid [periplasm]

417. 2,3-dihydroxicinnamic acid transport in via proton symport reversible, periplasmatic
   2,3-dihydroxicinnamic acid [periplasm] + H+ [periplasm] <=> 2,3-dihydroxicinnamic acid [cytosol] + H+ [cytosol]

418. 3-(2,3-Dihydroxyphenyl)propanoate diffusion extracellular to periplasm
   3-(2,3-Dihydroxyphenyl)propanoate [extracellular space] <=> 3-(2,3-Dihydroxyphenyl)propanoate [periplasm]

419. 3-(2,3-Dihydroxyphenyl)propanoate transport in via proton symport reversible, periplasmatic
   3-(2,3-Dihydroxyphenyl)propanoate [periplasm] + H+ [periplasm] <=> 3-(2,3-Dihydroxyphenyl)propanoate [cytosol] + H+ [cytosol]

420. Digoxin 16-Glucuronide diffusion extracellular to periplasm
   Digoxin 16-Glucuronide [extracellular space] <=> Digoxin 16-Glucuronide [periplasm]

421. Glucuronate transport in via proton symport Digoxin 16-Glucuronide, periplasmatic
   Digoxin 16-Glucuronide [periplasm] + H+ [periplasm] => Digoxin 16-Glucuronide [cytosol] + H+ [cytosol]

422. beta-glucuronidase reaction product export Digoxin, periplasmatic
   Digoxin [cytosol] => Digoxin [periplasm]

423. Digoxin diffusion extracellular to periplasm
   Digoxin [extracellular space] <=> Digoxin [periplasm]

424. Deoxyinosine diffusion extracellular to periplasm
   Deoxyinosine [extracellular space] <=> Deoxyinosine [periplasm]

425. deoxyinosine transport in via proton symport, periplasmatic
   Deoxyinosine [periplasm] + H+ [periplasm] => Deoxyinosine [cytosol] + H+ [cytosol]

426. Deleobuvir Glucuronide diffusion extracellular to periplasm
   Deleobuvir Glucuronide [extracellular space] <=> Deleobuvir Glucuronide [periplasm]

427. Glucuronate transport in via proton symport Deleobuvir Glucuronide, periplasmatic
   Deleobuvir Glucuronide [periplasm] + H+ [periplasm] => Deleobuvir Glucuronide [cytosol] + H+ [cytosol]

428. beta-glucuronidase reaction product export Deleobuvir, periplasmatic
   Deleobuvir [cytosol] => Deleobuvir [periplasm]

429. Deleobuvir diffusion extracellular to periplasm
   Deleobuvir [extracellular space] <=> Deleobuvir [periplasm]

430. Dimethylamine diffusion extracellular to periplasm
   Dimethylamine [extracellular space] <=> Dimethylamine [periplasm]

431. Dimethylamine transport via proton symport, reversible, periplasmatic
   Dimethylamine [periplasm] + H+ [periplasm] <=> Dimethylamine [cytosol] + H+ [cytosol]

432. Dimethyl sulfoxide diffusion extracellular to periplasm
   Dimethyl sulfoxide [extracellular space] <=> Dimethyl sulfoxide [periplasm]

433. Dimethyl sulfide diffusion extracellular to periplasm
   Dimethyl sulfide [extracellular space] <=> Dimethyl sulfide [periplasm]

434. beta-glucuronidase reaction product export 5-O-Desmethyl Donepezil, periplasmatic
   5-O-Desmethyl Donepezil [cytosol] => 5-O-Desmethyl Donepezil [periplasm]

435. 5-O-Desmethyl Donepezil diffusion extracellular to periplasm
   5-O-Desmethyl Donepezil [extracellular space] <=> 5-O-Desmethyl Donepezil [periplasm]

436. beta-glucuronidase reaction product export 6-O-Desmethyldonepezil, periplasmatic
   6-O-Desmethyldonepezil [cytosol] => 6-O-Desmethyldonepezil [periplasm]

437. 6-O-Desmethyldonepezil diffusion extracellular to periplasm
   6-O-Desmethyldonepezil [extracellular space] <=> 6-O-Desmethyldonepezil [periplasm]

438. Donepezil Metabolite M11 diffusion extracellular to periplasm
   Donepezil Metabolite M11 [extracellular space] <=> Donepezil Metabolite M11 [periplasm]

439. Glucuronate transport in via proton symport Donepezil Metabolite M11, periplasmatic
   Donepezil Metabolite M11 [periplasm] + H+ [periplasm] => Donepezil Metabolite M11 [cytosol] + H+ [cytosol]

440. Donepezil Metabolite M12 diffusion extracellular to periplasm
   Donepezil Metabolite M12 [extracellular space] <=> Donepezil Metabolite M12 [periplasm]

441. Glucuronate transport in via proton symport Donepezil Metabolite M12, periplasmatic
   Donepezil Metabolite M12 [periplasm] + H+ [periplasm] => Donepezil Metabolite M12 [cytosol] + H+ [cytosol]

442. Donepezil Metabolite M13 diffusion extracellular to periplasm
   Donepezil Metabolite M13 [extracellular space] <=> Donepezil Metabolite M13 [periplasm]

443. Glucuronate transport in via proton symport Donepezil Metabolite M13, periplasmatic
   Donepezil Metabolite M13 [periplasm] + H+ [periplasm] => Donepezil Metabolite M13 [cytosol] + H+ [cytosol]

444. Donepezil Metabolite M14 diffusion extracellular to periplasm
   Donepezil Metabolite M14 [extracellular space] <=> Donepezil Metabolite M14 [periplasm]

445. Glucuronate transport in via proton symport Donepezil Metabolite M14, periplasmatic
   Donepezil Metabolite M14 [periplasm] + H+ [periplasm] => Donepezil Metabolite M14 [cytosol] + H+ [cytosol]

446. beta-glucuronidase reaction product export Donepezil Metabolite M9, periplasmatic
   Donepezil Metabolite M9 [cytosol] => Donepezil Metabolite M9 [periplasm]

447. Donepezil Metabolite M9 diffusion extracellular to periplasm
   Donepezil Metabolite M9 [extracellular space] <=> Donepezil Metabolite M9 [periplasm]

448. Etravarine Dihydroxylated Glucuronide diffusion extracellular to periplasm
   Etravarine Dihydroxylated Glucuronide [extracellular space] <=> Etravarine Dihydroxylated Glucuronide [periplasm]

449. Glucuronate transport in via proton symport Etravarine Dihydroxylated Glucuronide, periplasmatic
   Etravarine Dihydroxylated Glucuronide [periplasm] + H+ [periplasm] => Etravarine Dihydroxylated Glucuronide [cytosol] + H+ [cytosol]

450. beta-glucuronidase reaction product export Etravarine Dihydroxylated (M4  M5  M6), periplasmatic
   Etravarine Dihydroxylated (M4, M5, M6) [cytosol] => Etravarine Dihydroxylated (M4, M5, M6) [periplasm]

451. Etravarine Dihydroxylated (M4, M5, M6) diffusion extracellular to periplasm
   Etravarine Dihydroxylated (M4, M5, M6) [extracellular space] <=> Etravarine Dihydroxylated (M4, M5, M6) [periplasm]